AGORA2 Streptococcus agalactiae GB00557: Lysine metabolism
Organism: Streptococcus agalactiae GB00557
5 reactions and 4 genes.

- N2-Acetyl-L-aminoadipyl-delta-phosphate + NADPH → N2-Acetyl-L-aminoadipate semialdehyde + NADP+ + phosphate in the cytosol. Lysine biosynthesis AAA pathway 2/AcetylCoA to Lysine, encoded by WP_000542446.1 or SAG0329_RS119900.
- H2O + Lysopine + NADP+ ⇌ H+ + L-lysine + NADPH + Pyruvate in the cytosol. N2-(D-1-carboxylethyl)-L-lysine:NADP+ oxidoreductase (L-lysine-forming), encoded by SAG0329_RS112600 or WP_001869147.1.
- L-Aspartate 4-semialdehyde + Pyruvate → 2,3-Dihydrodipicolinate + 2 H2O + H+ in the cytosol. dihydrodipicolinate synthase (EC 4.3.3.7), no gene assigned.
- 2,3-Dihydrodipicolinate + H+ + NADPH → NADP+ + 2,3,4,5-Tetrahydrodipicolinate in the cytosol. dihydrodipicolinate reductase (NADPH) (EC 1.3.1.26), no gene assigned.
- H2O + H+ + 2,3,4,5-Tetrahydrodipicolinate → L-2-Amino-6-oxopimelate in the cytosol. 2,3,4,5-Tetrahydrodipicolinate conversion to L-2-Amino-6-oxopimelate (spontaneous), no gene assigned.

Genes: WP_000542446.1, SAG0329_RS119900, SAG0329_RS112600, WP_001869147.1